biotin-carboxyl carrier protein assembly in an organism or community that the file does not name
Subsystem of bin_011 (David-Lee86/min-com-choc), a genome-scale metabolic model of an organism or community that the file does not name. It holds 4 reactions and 4 genes.

- a [biotin carboxyl-carrier protein]-L-lysine + biotin + ATP → diphosphate + AMP + a [biotin carboxyl-carrier protein]-N6-biotinyl-L-lysine + H+ in the cytosol. Biotin holoenzyme synthetase, encoded by bin_011_contig5_46433_47071_-.
- 2 a [biotin carboxyl-carrier protein]-N6-biotinyl-L-lysine → a [biotin carboxyl-carrier-protein dimer]-N6-biotinyl-L-lysine in the cytosol. RXN-7101, no gene assigned.
- a [biotin carboxyl-carrier-protein dimer]-N6-biotinyl-L-lysine + hydrogencarbonate + ATP → phosphate + a [carboxyl-carrier protein dimer]-N6-carboxybiotinyl-L-lysine + ADP + H+ in the cytosol. biotin carboxylase, encoded by bin_011_contig5_50675_51619_-.
- acetyl-CoA + a [carboxyl-carrier protein dimer]-N6-carboxybiotinyl-L-lysine → malonyl-CoA + a [biotin carboxyl-carrier-protein dimer]-N6-biotinyl-L-lysine in the cytosol. RXN0-5055, encoded by (bin_011_contig5_49326_50651_-) or (bin_011_contig5_48976_49296_-).

Genes: bin_011_contig5_50675_51619_-, bin_011_contig5_49326_50651_-, bin_011_contig5_48976_49296_-, bin_011_contig5_46433_47071_-